AGORA2 Streptococcus sp SK140: Inositol phosphate metabolism
Organism: Streptococcus sp SK140
3 reactions and 1 gene.

1. Myo-Inositol 1-Phosphatase (MI1PP), EC 3.1.3.25
   Water + 1D-myo-inositol 1-phosphate(2-) -> myo-inositol + hydrogenphosphate  (cytosol)
   Genes: HMPREF1116_RS07490
   Rhea 27673; KEGG R01185; MetaNetX MNXR101570

2. Myo-Inositol 3-Phosphatase (MI3PP), EC 3.1.3.25
   Water + 1D-myo-inositol 3-phosphate(2-) -> myo-inositol + hydrogenphosphate  (cytosol)
   Genes: HMPREF1116_RS07490
   Rhea 30742; KEGG R01187; MetaNetX MNXR101574

3. Myo-Inositol 4-Phosphatase (MI4PP), EC 3.1.3.25
   Water + 1D-myo-inositol 4-phosphate(2-) -> myo-inositol + hydrogenphosphate  (cytosol)
   Genes: HMPREF1116_RS07490
   Rhea 30738; KEGG R01186; MetaNetX MNXR101579